. (ModelSEED/MicrobiomeNotebooks): Terpenoid backbone biosynthesis
Organism: an organism or community that the file does not name
9 reactions and 6 genes.
The model file names no subsystems; reactions are grouped by the subsystem or pathway that their identifiers have in BiGG, VMH, KEGG or MetaCyc, so a group may be only a fragment of its pathway.

1. 1-Deoxy-D-xylulose-5-phosphate isomeroreductase, EC 1.1.1.267
   NADP + 2-C-methyl-D-erythritol4-phosphate ⇌ NADPH + H+ + 1-deoxy-D-xylulose5-phosphate  (cytosol)
   Genes: DDCNLE_08245

2. 1-hydroxy-2-methyl-2-(E)-butenyl 4-diphosphate reductase (dmpp), EC 1.17.1.2
   NADH + H+ + 1-Hydroxy-2-methyl-2-butenyl 4-diphosphate → H2O + NAD + DMAPP  (cytosol)
   Genes: DDCNLE_07445

3. Dimethylallyl-diphosphate:isopentenyl-diphosphate, EC 2.5.1.1
   Isopentenyldiphosphate + DMAPP → PPi + H+ + Geranyldiphosphate  (cytosol)

4. Geranyl-diphosphate:isopentenyl-diphosphate geranyltrans-transferase, EC 2.5.1.10
   Isopentenyldiphosphate + Geranyldiphosphate → PPi + H+ + Farnesyldiphosphate  (cytosol)
   Genes: DDCNLE_06210

5. trans,trans-Farnesyl-diphosphate:isopentenyl-diphosphate farnesyltranstransferase, EC 2.5.1.29
   Isopentenyldiphosphate + Farnesyldiphosphate → Geranylgeranyl diphosphate + PPi + H+  (cytosol)

6. CTP: 2-C-Methyl-D-erythritol 4-phosphate cytidylyltransferase, EC 2.7.7.60
   CTP + 2-C-methyl-D-erythritol4-phosphate → PPi + 4--cytidine5-diphospho-2-C-methyl-D-erythritol  (cytosol)
   Genes: DDCNLE_06780

7. ATP:4-(Cytidine 5'-diphospho)-2-C-methyl-D-erythritol 2-phosphotransferase, EC 2.7.1.148
   ATP + 4--cytidine5-diphospho-2-C-methyl-D-erythritol → ADP + H+ + 2-phospho-4--cytidine5-diphospho-2-C-methyl-D-erythritol  (cytosol)
   Genes: DDCNLE_11240

8. 2-Phospho-4-(cytidine 5'-diphospho)-2-C-methyl-D-erythritol CMP-lyase (cyclizing), EC 4.6.1.12
   2-phospho-4--cytidine5-diphospho-2-C-methyl-D-erythritol ⇌ CMP + 2-C-methyl-D-erythritol2-4-cyclodiphosphate  (cytosol)
   Genes: DDCNLE_06785

9. isopentenyl-diphosphate:NAD(P)+ oxidoreductase, EC 1.17.1.2
   NADPH + H+ + 1-Hydroxy-2-methyl-2-butenyl 4-diphosphate → H2O + NADP + Isopentenyldiphosphate  (cytosol)
   Genes: DDCNLE_07445

Genes: DDCNLE_08245, DDCNLE_06785, DDCNLE_11240, DDCNLE_07445, DDCNLE_06780, DDCNLE_06210